Pyruvate metabolism in Streptococcus mutans 4VF1
Subsystem of AGORA2 Streptococcus mutans 4VF1, a genome-scale metabolic model of Streptococcus mutans 4VF1, version 2.01. It holds 16 reactions and 28 genes.

1. acetate kinase, EC 2.7.2.1
   Acetate + ATP <-> Acetyl phosphate + ADP  (cytosol)
   Genes: SMU36_RS06290 or I6L88_RS00060 [WP_002263443.1] or SMU36_RS09075 or WP_002263147.1

2. phosphotransacetylase, EC 2.3.1.8
   Acetyl-CoA + phosphate <-> Acetyl phosphate + CoA  (cytosol)
   Genes: pta [WP_002267685.1] or SMU36_RS01160

3. acetoin dehydrogenase, EC 1.1.1.5
   (R)-Acetoin + NAD+ -> Diacetyl + H+ + NADH  (cytosol)
   Genes: SMU36_RS01750

4. (R)-Acetoin racemase
   (R)-Acetoin <-> (S)-Acetoin  (cytosol)
   Genes: SMU36_RS03050 or WP_002270334.1

5. alcohol dehydrogenase (glycerol), EC 1.1.1.1
   D-Glyceraldehyde + H+ + NADH <-> Glycerol + NAD+  (cytosol)
   Genes: SMU36_RS01065 or SMU36_RS00740

6. S lactate acetaldehyde lyase formate forming
   L-lactate -> Acetaldehyde + Formate  (cytosol)
   Genes: SMU36_RS02195

7. acetaldehyde dehydrogenase (acetylating), EC 1.2.1.10
   Acetaldehyde + CoA + NAD+ <-> Acetyl-CoA + H+ + NADH  (cytosol)
   Genes: SMU36_RS00740

8. Acetyl-CoA:carbon-dioxide ligase (ADP-forming), EC 6.4.1.2
   Acetyl-CoA + Carboxybiotin-carboxyl-carrier protein -> Holocarboxylase (biotin covalent bound to Lys residue of apoC) + Malonyl-CoA  (cytosol)
   Genes: SMU36_RS07105 and SMU36_RS07100

9. L-Lactate dehydrogenase, irreversible
   2 Ferricytochrome c + L-lactate -> 2 Ferrocytochrome C + 2 H+ + Pyruvate  (cytosol)
   Genes: SMU36_RS02235 or I6L88_RS03870 [WP_002262228.1]

10. 2-aceto-2-hydroxybutanoate synthase, EC 2.2.1.6
   2-Oxobutanoate + H+ + Pyruvate -> (S)-2-Aceto-2-hydroxybutanoate + CO2  (cytosol)
   Genes: WP_002266202.1 or I6L88_RS07820 [WP_002262762.1]

11. pyruvate formate lyase, EC 2.3.1.54
   CoA + Pyruvate -> Acetyl-CoA + Formate  (cytosol)
   Genes: (SMU36_RS04700 or SMU36_RS08540) or (WP_002275668.1 or SMU36_RS07700 or SMU36_RS06910)

12. L-Lactate dehydrogenase (ubiquinone), EC 1.1.2.3
   L-lactate + Ubiquinone-8 -> Pyruvate + Ubiquinol-8  (cytosol)
   Genes: I6L88_RS03870 [WP_002262228.1] or SMU36_RS02235

13. L-Lactate dehydrogenase (menaquinone), EC 1.1.2.3
   L-lactate + Menaquinone 8 -> Menaquinol 8 + Pyruvate  (cytosol)
   Genes: SMU36_RS02235 or I6L88_RS03870 [WP_002262228.1]

14. phosphoenolpyruvate carboxylase, reversible, EC 4.1.1.31
   H+ + Oxaloacetate + phosphate <-> CO2 + H2O + Phosphoenolpyruvate  (cytosol)
   Genes: SMU36_RS01590 or WP_002276325.1

15. Hydroxyacylglutathione Hydrolase, EC 3.1.2.6
   H2O + (R)-S-lactoylglutathionate(1-) -> Reduced glutathione + H+ + D-lactate  (cytosol)
   Genes: SMU36_RS01745

16. Lactoylglutathione Lyase, EC 4.4.1.5
   Reduced glutathione + methylglyoxal -> (R)-S-lactoylglutathionate(1-)  (cytosol)
   Genes: SMU36_RS09180 or WP_002275313.1